Phospholipid Biosynthesis CL(14:0/19:0cycw7/14:0/19:0cycw7) (SMP0634200)

Organism: Dialister invisus DSM 15470
Category: Metabolite Pathway / Metabolic
Propagated by homology from SMP0001067

Summary
Phospholipids are membrane components in E. coli. The major phospholipids of E. coli are phosphatidylethanolamine, phosphatidylglycerol, and cardiolipin. All phospholipids contain sn-glycerol-3-phosphate esterified with fatty acids at the sn-1 and sn-2 positions. The reaction starts from a glycerone phosphate (dihydroxyacetone phosphate) produced in glycolysis. The glycerone phosphate is transformed into an sn-glycerol 3-phosphate (glycerol 3 phosphate) by NADPH-driven glycerol-3-phosphate dehydrogenase. sn-Glycerol 3-phosphate is transformed to a 1-acyl-sn-glycerol 3-phosphate (lysophosphatidic acid). This can be achieved by an sn-glycerol-3-phosphate acyltransferase that interacts either with a long-chain acyl-CoA or with an acyl-[acp]. The 1-acyl-sn-glycerol 3-phosphate is transformed into a 1,2-diacyl-sn-glycerol 3-phosphate (phosphatidic acid) through a 1-acylglycerol-3-phosphate O-acyltransferase. This compound is then converted into a CPD-diacylglycerol through a CTP phosphatidate cytididyltransferase. CPD-diacylglycerol can be transformed either into an L-1-phosphatidylserine or an L-1-phosphatidylglycerol-phosphate through a phosphatidylserine synthase or a phosphatidylglycerophosphate synthase, respectively. The L-1-phosphatidylserine transforms into L-1-phosphatidylethanolamine through a phosphatidylserine decarboxylase. On the other hand, L-1-phosphatidylglycerol-phosphate gets transformed into an L-1-phosphatidyl-glycerol through a phosphatidylglycerophosphatase. These 2 products combine to produce a cardiolipin and an ethanolamine. The L-1 phosphatidyl-glycerol can also interact with cardiolipin synthase resulting in a glycerol and a cardiolipin.

Reactions among these elements
1. PS(14:0/19:0cycw7) + Hydrogen Ion => PE(14:0/19:0cycw7) + Carbon dioxide; catalysed by phosphatidylserine decarboxylase

Proteins
Glycerol-3-phosphate dehydrogenase [NAD(P)+]; 1-acyl-sn-glycerol-3-phosphate acyltransferase; Phosphatidate cytidylyltransferase; Methionyl-tRNA formyltransferase; Pyruvate dehydrogenase

Genes in the diagram
gpsA, GCWU000321_01675, GCWU000321_00821, cdsA, GCWU000321_00399, psd, GCWU000321_01115, GCWU000321_01099, GCWU000321_01044, GCWU000321_01848, fmt, GCWU000321_01608

Metabolites
11,12-Methyleneoctadecanoyl-CoA; acyl-[acp] ; a holo-[acyl-carrier protein]; Carbon dioxide; CDP-DG(14:0/19:0cycw7); CL(14:0/19:0cycw7/14:0/19:0cycw7); Coenzyme A; Cytidine monophosphate; Cytidine triphosphate; Dihydroxyacetone phosphate; Ethanolamine; Glycerol; Glycerol 3-phosphate; Hydrogen Ion; L-Serine; LysoPA(14:0/0:0); NADP; NADPH; PA(14:0/19:0cycw7); PE(14:0/19:0cycw7); PG(14:0/19:0cycw7); PGP(14:0/19:0cycw7); Phosphate; Protein; PS(14:0/19:0cycw7); Pyrophosphate; Tetradecanoyl-CoA ; Water